295405.11 (emmamglass/PATHGENN): Nitrotoluene degradation
Organism: Bacteroides fragilis YCH46
3 reactions and 1 gene.
The model file names no subsystems; reactions are grouped by the subsystem or pathway that their identifiers have in BiGG, VMH, KEGG or MetaCyc, so a group may be only a fragment of its pathway.
The model names genes by KEGG entries, such as poi:BOP93_21200. These are probably homologs, not this organism's own genes.

reaction | equation | compartment | EC | gene rule | PMID
rxn07804_c: rxn07804 | Trinitrotoluene + 2 NADPH + 2 H+ <=> 4-Hydroxylamino-2,6-dinitrotoluene + H2O + 2 NADP | cytosol | 1.-.-.- | poi:BOP93_21200 | -
rxn07807_c: rxn07807 | 2 NADH + 2 H+ + Trinitrotoluene <=> H2O + 2 NAD + 4-Hydroxylamino-2,6-dinitrotoluene | cytosol | 1.-.-.- | poi:BOP93_21200 | -
rxn07832_c: rxn07832 | 2 NADH + 2 H+ + Trinitrotoluene <=> 2-Hydroxylamino-4,6-dinitrotoluene + H2O + 2 NAD | cytosol | 1.-.-.- | poi:BOP93_21200 | -